AGORA2 Escherichia coli KTE219: Glutathione metabolism
Organism: Escherichia coli KTE219
12 reactions and 21 genes.

reaction | equation | compartment | EC | gene rule | PMID
Alanyl Aminopeptidase (Cys-Gly) | L-cysteinylglycine + Water => L-cysteine + Glycine | cytosol | 3.4.11.1, 3.4.11.2, 3.4.11.23, 3.4.13.-, 3.4.13.18 | (WP_001018194.1 or A17C_RS00620) or A17C_RS02260 or A17C_RS12735 or A17C_RS20000 or A17C_RS22930 or A17C_RS20505 or A17C_RS12155 or (A17C_RS20505 or A17C_RS01825) | -
Gamma-Glutamylcysteine Synthetase | ATP + L-cysteine + L-glutamate => ADP + gamma-L-Glutamyl-L-cysteine + proton + hydrogenphosphate | cytosol | 6.3.2.2 | A17C_RS11460 or WP_001539417.1 or WP_001538426.1 | -
Glutathione Synthetase | ATP + gamma-L-Glutamyl-L-cysteine + Glycine => ADP + Reduced glutathione + proton + hydrogenphosphate | cytosol | 6.3.2.3 | A17C_RS10125 | -
Glutathione: 15-HPETE oxidoreductase | 15(S)-HPETE(1-) + 2 Reduced glutathione <=> Oxidized glutathione + Water + (15S)-15-Hydroxy-5,8,11-cis-13-trans-eicosatetraenoate | cytosol | - | WP_001154199.1 or A17C_RS16195 | -
glutathione disulfide reductase | 2 Reduced glutathione + Nicotinamide adenine dinucleotide phosphate <=> Oxidized glutathione + proton + Nicotinamide adenine dinucleotide phosphate - reduced | cytosol | 1.8.1.7 | A17C_RS06830 | -
Glutathione Peroxidase | 2 Reduced glutathione + Hydrogen peroxide => Oxidized glutathione + 2 Water | cytosol | 1.11.1.9 | (WP_001154199.1 or A17C_RS16195) or (WP_001154199.1 or A17C_RS16195) | -
Glutathione:poly(4-glutamyl-cysteinyl)glycine 4-glutamylcysteinyltransferase | (gamma-Glutamylcysteine)n-glycine + Reduced glutathione <=> [Glu(-Cys)]n+1-Gly + Glycine | cytosol | - | WP_001539983.1 | -
5-Oxoproline Amidohydrolase (ATP-Hydrolysing) (Ir) | 5-oxoprolinate + ATP + 2 Water => ADP + L-glutamate + proton + hydrogenphosphate | cytosol | 3.5.2.9 | WP_000105562.1 or A17C_RS10170 | -
(5-Glutamyl)-peptide:amino-acid 5-glutamyltransferase | L-3-Cyanoalanine + L-glutamate + proton <=> gamma-Glutamyl-beta-cyanoalanine + Water | cytosol | 2.3.2.2 | A17C_RS07065 | -
(5-Glutamyl)-peptide:amino-acid 5-glutamyltransferase | L-3-Cyanoalanine + L-glutamate + 2 proton => gamma-Glutamyl-3-aminopropiononitrile + Carbon dioxide + Water | cytosol | 2.3.2.2 | A17C_RS07065 | -
Gamma-glutamyltransferase | L-cysteinylglycine + L-glutamate => Reduced glutathione + Water | cytosol | 2.3.2.2 | A17C_RS07065 | -
trypanothione:hydroperoxide oxidoreductase | N1,N8-Bis(glutathionyl)spermidine + Hydroperoxide <=> Water + ROH + Trypanothione disulfide | cytosol | - | WP_001068682.1 | -